# Riboflavin metabolism - Brachybacterium sp. P6-10-X1
KEGG pathway brx00740
Organism: Brachybacterium sp. P6-10-X1 (Prokaryotes > Bacteria > Actinomycetota > Brachybacterium)
The steps and any description are KEGG's general ones. This genome's genes are matched to them by orthology.
Only part of this genome's gene assignments is listed here.
Class: Metabolism > Metabolism of cofactors and vitamins

Reactions:
* Riboflavin => FMN. ATP + Riboflavin <=> ADP + FMN (R00549, EC 2.7.1.26). Catalysed by riboflavin kinase / FMN adenylyltransferase: BH708_18935.
* FMN => FAD. ATP + FMN <=> Diphosphate + FAD (R00161, EC 2.7.7.2). Catalysed by riboflavin kinase / FMN adenylyltransferase: BH708_18935.
